inosine-5'-phosphate biosynthesis I in an organism or community that the file does not name
Subsystem of bin_126 (David-Lee86/min-com-choc), a genome-scale metabolic model of an organism or community that the file does not name. It holds 6 reactions and 9 genes.

reaction | equation | compartment | EC | gene rule | PMID
5-amino-1-(5-phospho-D-ribosyl)imidazole:carbon-dioxide ligase | 5-amino-1-(5-phospho-β-D-ribosyl)imidazole + ATP + hydrogencarbonate => 2 H+ + N5-carboxyaminoimidazole ribonucleotide + ADP + phosphate | cytosol | - | (bin_126_contig2_1159874_1160167_-) or (bin_126_contig2_1159557_1159847_-) or (bin_126_contig2_1160353_1160724_-) | -
5-carboxyamino-1-(5-phospho-D-ribosyl)imidazole carboxymutase | N5-carboxyaminoimidazole ribonucleotide => 5-amino-1-(5-phospho-D-ribosyl)imidazole-4-carboxylate | cytosol | - | bin_126_contig2_1160721_1161188_- | -
1-(5-Phosphoribosyl)-5-amino-4-carboxyimidazole:L-aspartate ligase | ATP + 5-amino-1-(5-phospho-D-ribosyl)imidazole-4-carboxylate + L-aspartate => H+ + ADP + phosphate + 5'-phosphoribosyl-4-(N-succinocarboxamide)-5-aminoimidazole | cytosol | - | bin_126_contig2_1314204_1314899_- | -
1-(5'-Phosphoribosyl)-5-amino-4-(N-succinocarboxamide)-imidazole | 5'-phosphoribosyl-4-(N-succinocarboxamide)-5-aminoimidazole => fumarate + 5-amino-1-(5-phospho-D-ribosyl)imidazole-4-carboxamide | cytosol | - | bin_126_contig2_1315052_1316470_- | -
10-Formyltetrahydrofolate:5'-phosphoribosyl-5-amino-4- | an N10-formyltetrahydrofolate + 5-amino-1-(5-phospho-D-ribosyl)imidazole-4-carboxamide => a tetrahydrofolate + 5-formamido-1-(5-phospho-D-ribosyl)-imidazole-4-carboxamide | cytosol | - | (bin_126_contig2_404410_405255_+) or (bin_126_contig2_404195_404401_+) or (bin_126_contig2_405294_405770_+) | -
IMP 1,2-hydrolase (decyclizing) | 5-formamido-1-(5-phospho-D-ribosyl)-imidazole-4-carboxamide => IMP + H2O | cytosol | - | (bin_126_contig2_404410_405255_+) or (bin_126_contig2_404195_404401_+) or (bin_126_contig2_405294_405770_+) | -